Arginine and proline metabolism in Roseburia intestinalis
Subsystem of Roseburia_intestinalis_L1_82_kbase_refined (hzauzqy/Exogenous-Nutrients), a genome-scale metabolic model of Roseburia intestinalis. It holds 17 reactions and 18 genes.

1. acetylornithine transaminase (ACOTA), EC 2.6.1.11
   N(2)-acetyl-L-ornithine + 2-Oxoglutarate <=> 2-acetamido-5-oxopentanoate + L-glutamate  (cytosol)
   Genes: Roseburia_intestinalis_L1-82.fna_assembly.RAST.CDS.2959

2. glutamate 5-kinase (GLU5K), EC 2.7.2.11
   ATP + L-glutamate => ADP + L-Glutamate 5-phosphate  (cytosol)
   Genes: Roseburia_intestinalis_L1-82.fna_assembly.RAST.CDS.1924

3. Glutamate-5-semialdehyde dehydrogenase, reversible (G5SDr)
   L-Glutamate 5-phosphate + H+ + NADPH <=> L-Glutamate 5-semialdehyde + NADP+ + phosphate  (cytosol)
   Genes: Roseburia_intestinalis_L1-82.fna_assembly.RAST.CDS.1927

4. ornithine transacetylase (ORNTAC), EC 2.3.1.35
   N(2)-acetyl-L-ornithine + L-glutamate <=> N-acetyl-L-glutamate(2-) + Ornithine  (cytosol)
   Genes: Roseburia_intestinalis_L1-82.fna_assembly.RAST.CDS.2961

5. acetylglutamate kinase (ACGK), EC 2.7.2.8
   N-acetyl-L-glutamate(2-) + ATP => N-acetyl-L-gamma-glutamyl phosphate(3-) + ADP  (cytosol)
   Genes: Roseburia_intestinalis_L1-82.fna_assembly.RAST.CDS.2960

6. allophanate hydrolase (ALPHNH), EC 3.5.1.54
   Allophanate + H2O + 3 H+ => 2 CO2 + 2 Ammonium  (cytosol)
   Genes: Roseburia_intestinalis_L1-82.fna_assembly.RAST.CDS.4202

7. arginine decarboxylase (ARGDC), EC 4.1.1.19
   L-arginine + H+ => agmatinium(2+) + CO2  (cytosol)
   Genes: Roseburia_intestinalis_L1-82.fna_assembly.RAST.CDS.4225 or Roseburia_intestinalis_L1-82.fna_assembly.RAST.CDS.3033

8. Agmantine deiminase (AGMD)
   agmatinium(2+) + H2O => N-Carbamoylputrescine + Ammonium  (cytosol)
   Genes: Roseburia_intestinalis_L1-82.fna_assembly.RAST.CDS.3029

9. N-Carbamoylputrescine amidase (NCPTRCA)
   H2O + 2 H+ + N-Carbamoylputrescine => CO2 + Ammonium + Putrescine  (cytosol)
   Genes: Roseburia_intestinalis_L1-82.fna_assembly.RAST.CDS.3028

10. carboxyspermidine:NADP+ oxidoreductase (CSPMDDH), EC 1.5.1.43
   L-Aspartate 4-semialdehyde + NADPH + Putrescine <=> Carboxyspermidine + H2O + NADP+  (cytosol)
   Genes: Roseburia_intestinalis_L1-82.fna_assembly.RAST.CDS.3031

11. carboxyspermidine decarboxylase (CSPMDDC), EC 4.1.1, 4.1.1.96
   Carboxyspermidine + 2 H+ => CO2 + Spermidine  (cytosol)
   Genes: Roseburia_intestinalis_L1-82.fna_assembly.RAST.CDS.3030

12. Carbamate kinase (CBMKr), EC 2.7.2.2
   ATP + CO2 + Ammonium <=> ADP + Carbamoyl phosphate + 2 H+  (cytosol)
   Genes: Roseburia_intestinalis_L1-82.fna_assembly.RAST.CDS.875

13. 2-dehydro-3-deoxy-phosphogluconate aldolase (DDPGA), EC 4.1.3.16, 4.1.3.42
   4-hydroxy-2-oxoglutarate(2-) <=> glyoxylate + Pyruvate  (cytosol)
   Genes: (Roseburia_intestinalis_L1-82.fna_assembly.RAST.CDS.1008 or Roseburia_intestinalis_L1-82.fna_assembly.RAST.CDS.2129) and (Roseburia_intestinalis_L1-82.fna_assembly.RAST.CDS.2129 or Roseburia_intestinalis_L1-82.fna_assembly.RAST.CDS.1008)

14. methylthioadenosine nucleosidase (MTAN), EC 3.2.2.16, 3.2.2.9
   5-Methylthioadenosine + H2O => 5-Methylthio-D-ribose + Adenine  (cytosol)
   Genes: Roseburia_intestinalis_L1-82.fna_assembly.RAST.CDS.926 and Roseburia_intestinalis_L1-82.fna_assembly.RAST.CDS.926

15. 5-Methylthioribose-1-Phosphate Isomerase (MTRI), EC 5.3.1.23
   5-Methylthio-5-deoxy-D-ribose 1-phosphate <=> 5-Methylthio-5-deoxy-D-ribulose 1-phosphate  (cytosol)
   Genes: Roseburia_intestinalis_L1-82.fna_assembly.RAST.CDS.3478

16. L-ProlineNADP+ 5-oxidoreductase (P5CRyr)
   NADP+ + L-proline <=> 1-Pyrroline-5-carboxylate + 2 H+ + NADPH  (cytosol)
   Genes: Roseburia_intestinalis_L1-82.fna_assembly.RAST.CDS.3362

17. L-ProlineNAD+ 5-Oxidoreductase (PRO1x), EC 1.5.1.2, 1.5.99.8
   NAD+ + L-proline => 1-Pyrroline-5-carboxylate + 2 H+ + NADH  (cytosol)
   Genes: Roseburia_intestinalis_L1-82.fna_assembly.RAST.CDS.3362